Lactobacillus crispatus strain OAB24-B (Tjmoutinho/Lactobacillus): Ubiquinone and other terpenoid-quinone biosynthesis
Organism: Lactobacillus crispatus
7 reactions and 1 gene.
The model file names no subsystems; reactions are grouped by the subsystem or pathway that their identifiers have in BiGG, VMH, KEGG or MetaCyc, so a group may be only a fragment of its pathway.

1. L-Tyrosine:2-oxoglutarate aminotransferase, EC 2.6.1.1, 2.6.1.5, 2.6.1.57
   2-Oxoglutarate + L-Tyrosine ⇌ L-Glutamate + p-hydroxyphenylpyruvate  (cytosol)
   Genes: 47770__SBML_DOT+SBML_DOT__peg_._1210

2. rxn03397_c, EC 2.1.1.201
   S-Adenosyl-L-methionine + 2-Octaprenyl-6-methoxy-1,4-benzoquinone → S-Adenosyl-homocysteine + H+ + 2-Octaprenyl-3-methyl-6-methoxy-1,4-benzoquinone  (cytosol)

3. 2-Octaprenyl-3-methyl-6-methoxy-1,4-benzoquinone ,NADPH2:oxygen oxidoreductase, EC 1.14.13.-
   NADPH + O2 + H+ + 2-Octaprenyl-3-methyl-6-methoxy-1,4-benzoquinone → H2O + NADP + 2-Octaprenyl-3-methyl-5-hydroxy-6-methoxy-1,4-benzoquinone  (cytosol)

4. 3-demethylubiquinone-9 3-o-methyltransferase, EC 2.1.1.64
   S-Adenosyl-L-methionine + 2-Octaprenyl-3-methyl-5-hydroxy-6-methoxy-1,4-benzoquinone → S-Adenosyl-homocysteine + H+ + Ubiquinone-8  (cytosol)

5. S-adenosyl-L-methionine:3-(all-trans-octaprenyl)benzene-1,2-diol 2-O-methyltransferase, EC 2.1.1.222
   S-Adenosyl-L-methionine + 2-Octaprenyl-6-hydroxyphenol → S-Adenosyl-homocysteine + H+ + 2-Octaprenyl-6-methoxyphenol  (cytosol)

6. all-trans-octaprenyl-diphosphate:4-hydroxybenzoate 3-octaprenyltransferase, EC 2.5.1.-, 2.5.1.39
   4-Hydroxybenzoate + Farnesylfarnesylgeraniol → PPi + H+ + 3-Octaprenyl-4-hydroxybenzoate  (cytosol)

7. 3-octaprenyl-4-hydroxybenzoate carboxy-lyase, EC 4.1.1.-
   H+ + 3-Octaprenyl-4-hydroxybenzoate → CO2 + 2-Octaprenylphenol  (cytosol)